A KEGG organism pathway
Organism: Brucella suis ATCC 23445 (Prokaryotes > Bacteria > Alphaproteobacteria > Brucella)
Genes are placed on KEGG's reference pathway by orthology. The organism may not use every step.

Genes
  nth (BSUIS_A0167): endonuclease III [K10773; EC 3.2.2.-, 4.2.99.18]
  mutY (BSUIS_A0521): A/G-specific adenine glycosylase [K03575; EC 3.2.2.31]
  BSUIS_B1124: Hypothetical protein, conserved [K01247; EC 3.2.2.21]
  BSUIS_B0188: Hypothetical protein, conserved [K01246; EC 3.2.2.20]
  BSUIS_A0676: Uracil-DNA glycosylase superfamily [K21929; EC 3.2.2.27]
  BSUIS_A0650: uracil-DNA glycosylase, family 4 [K21929; EC 3.2.2.27]
  BSUIS_A0911: exodeoxyribonuclease III (xth) [K01142; EC 3.1.11.2]
  BSUIS_A1844: exodeoxyribonuclease III (xth) [K01142; EC 3.1.11.2]
  polA (BSUIS_A0128): DNA polymerase I [K02335; EC 2.7.7.7]
  recJ (BSUIS_A1319): single-stranded-DNA-specific exonuclease RecJ [K07462; EC 3.1.-.-]
  ligA (BSUIS_A1471): DNA ligase, NAD-dependent [K01972; EC 6.5.1.2]

The pathway described above: Base excision repair - Brucella suis ATCC 23445
KEGG pathway bmt03410
Class: Genetic Information Processing > Replication and repair
